L-arginine biosynthesis III (via N-acetyl-L-citrulline) in an organism or community that the file does not name
Subsystem of GCA_030284685.1 (dienerlab/2026_strain_course), a genome-scale metabolic model of an organism or community that the file does not name. It holds 8 reactions and 8 genes.

- H2O + 2 ATP + H2CO3 + L-Glutamine -> Phosphate + 2 H+ + 2 ADP + Carbamoylphosphate + L-Glutamate in the cytosol. hydrogen-carbonate:L-glutamine amido-ligase (ADP-forming, carbamate-phosphorylating) (EC 6.3.5.5), encoded by JASUZV010000006_1_116 and JASUZV010000006_1_117. KEGG R00575; MetaNetX MNXR96485.
- Acetyl-CoA + L-Glutamate -> H+ + CoA + N-Acetyl-L-glutamate in the cytosol. Acetyl-CoA:L-glutamate N-acetyltransferase (EC 2.3.1.1), encoded by JASUZV010000006_1_49 or JASUZV010000010_1_70. KEGG R00259; MetaNetX MNXR95259.
- ATP + N-Acetyl-L-glutamate <-> ADP + n-acetylglutamyl-phosphate in the cytosol. ATP:N-acetyl-L-glutamate 5-phosphotransferase (EC 2.7.2.8), encoded by JASUZV010000006_1_50. KEGG R02649; MetaNetX MNXR95256.
- Phosphate + NADP + 2-Acetamido-5-oxopentanoate <-> H+ + NADPH + n-acetylglutamyl-phosphate in the cytosol. N-acetyl-L-glutamate-5-semialdehyde:NADP+ 5-oxidoreductase (phosphrylating) (EC 1.2.1.38), encoded by JASUZV010000006_1_48. KEGG R03443; MetaNetX MNXR95530.
- 2-Oxoglutarate + N-Acetylornithine <-> L-Glutamate + 2-Acetamido-5-oxopentanoate in the cytosol. N2-Acetyl-L-ornithine:2-oxoglutarate aminotransferase (EC 2.6.1.11), encoded by JASUZV010000006_1_51. KEGG R02283; MetaNetX MNXR95388.
- ATP + L-Aspartate + Citrulline -> PPi + 2 H+ + AMP + L-Argininosuccinate in the cytosol. L-Citrulline:L-aspartate ligase (AMP-forming) (EC 6.3.4.5), encoded by JASUZV010000010_1_69. MetaNetX MNXR95949.
- L-Argininosuccinate <-> Fumarate + L-Arginine in the cytosol. 2-(Nomega-L-arginino)succinate arginine-lyase (fumarate-forming) (EC 4.3.2.1), encoded by JASUZV010000010_1_70. MetaNetX MNXR95948.
- 2 ATP + NH3 + H2CO3 -> Phosphate + 2 H+ + 2 ADP + Carbamoylphosphate in the cytosol. rxn07456 (EC 6.3.5.5), encoded by JASUZV010000006_1_116 and JASUZV010000006_1_117. KEGG R07641; MetaNetX MNXR96486.